EMBL GEMs Pseudomonas stutzeri CGMCC 1 1803: Other Amino Acid Metabolism
Organism: Pseudomonas stutzeri CGMCC 1 1803
3 reactions and 4 genes.
The model file names no subsystems; reactions are grouped by the subsystem or pathway that their identifiers have in BiGG, VMH, KEGG or MetaCyc, so a group may be only a fragment of its pathway.

- Choline + NAD+ → Betaine aldehyde + H+ + NADH in the cytosol. Choline dehydrogenase (EC 1.1.1.1), encoded by WP_013981612.1 or WP_013982492.1.
- D-Alanine + H2O + O2 → Hydrogen peroxide + Ammonium + Pyruvate in the cytosol. D amino acid oxidase (EC 1.4.3.3), encoded by WP_013981878.1.
- L-Alanine + Reduced glutathione → Cys-Gly + 5 L Glutamyl L alanine in the cytosol. G glutamyltransferase (EC 2.3.2.2), encoded by WP_013983483.1.